Urea cycle in Mycobacterium abscessus 5S 1212
Subsystem of AGORA2 Mycobacterium abscessus 5S 1212, a genome-scale metabolic model of Mycobacterium abscessus 5S 1212, version 2.01. It holds 6 reactions and 11 genes.
Reactions are grouped by the subsystem they have in other AGORA2 strains.

reaction | equation | compartment | EC | gene rule | PMID
N-acetylglutamate synthase | Acetyl-CoA + L-glutamate -> N-acetyl-L-glutamate(2-) + CoA + H+ | cytoplasm | 2.3.1.1 | 1001733.3.1584_19_1.peg or 1001733.3.1584_19_1.peg or 1001733.3.1974_1.peg | -
Acetylornithine deacetylase, reversible | N(2)-acetyl-L-ornithine + H2O <-> Acetate + Ornithine | cytoplasm | 3.5.1.14, 3.5.1.16 | 1001733.3.1072_8.peg or 1001733.3.1528_8.peg or 1001733.3.155_14.peg or 1001733.3.1586_8.peg or 1001733.3.3036_8.peg or 1001733.3.3279_14.peg | -
ornithine carbamoyltransferase | Carbamoyl phosphate + Ornithine <-> L-citrulline + H+ + phosphate | cytoplasm | 2.1.3.3 | 1001733.3.1587_21.peg | -
Ornithine Decarboxylase | H+ + Ornithine -> CO2 + Putrescine | cytoplasm | 4.1.1.17 | HJ86_RS24825 | -
N-acetyl-g-glutamyl-phosphate reductase | 2-acetamido-5-oxopentanoate + NADP+ + phosphate <-> N-acetyl-L-gamma-glutamyl phosphate(3-) + H+ + NADPH | cytoplasm | 1.2.1.38 | 1001733.3.1585_5.peg | -
L-Glutamate 5-Semialdehyde Dehydratase (Spontaneous) | L-Glutamate 5-semialdehyde -> 1-Pyrroline-5-carboxylate + H2O + H+ | cytoplasm | - | - | -